Results_151006_Aerobic_0.25_iMM904_NADcorrected_1127_FTHFLm_g_m_n_c (tlawrence3/Tasmanian-Devil): Galactose metabolism
Organism: Saccharomyces cerevisiae S288C
4 reactions and 5 genes.
The model file names no subsystems; reactions are grouped by the subsystem or pathway that their identifiers have in BiGG, VMH, KEGG or MetaCyc, so a group may be only a fragment of its pathway.

1. R_GALK
   D_Galactose -> alpha D Galactose 1 phosphate  (cytosol)
   Genes: GAL1 [YBR020W]

2. Galactose 1 phosphate uridylyltransferase, EC 2.7.7.10, 2.7.7.64
   alpha D Galactose 1 phosphate + UMP <-> UDPgalactose  (cytosol)
   Genes: GAL7 [YBR018C]

3. R_GALU
   D Glucose 1 phosphate + UMP <-> UDPglucose  (cytosol)
   Genes: UGP1 [YKL035W] or YHL012W

4. Sucrose hydrolyzing enxyme  extracellular, EC 2.4.1.10, 2.4.1.4, 2.4.1.9
   Sucrose -> D_Fructose + D_Glucose  (extracellular space)
   Genes: SUC2 [YIL162W]

Genes: GAL1, GAL7, UGP1, YHL012W, SUC2